Path2Models BMID000000141395: Porphyrin and chlorophyll metabolism
Organism: Methylobacterium extorquens (strain PA1)
72 reactions and 88 genes.
The model assigns no subsystems; reactions are grouped by the KEGG pathway of their KEGG reaction, so a group may be only a fragment of its pathway. Arrows are two-way because the pipeline did not curate directions.

reaction | equation | compartment | EC | gene rule | PMID
MNXR628_i: succinyl-CoA:glycine C-succinyltransferase (decarboxylating) | H(+) + glycine + succinyl-CoA(5-) <=> CoA + CO(2) + 5-aminolevulinate | intracellular | 2.3.1.37 | Mext_1989 or Mext_4804 | -
MNXR4380_i: 5-aminolevulinate hydro-lyase (adding 5-aminolevulinate and cyclizing; porphobilinogen-forming) | H(+) + 2 H2O + porphobilinogen(1-) <=> 2 5-aminolevulinate | intracellular | 4.2.1.24 | Mext_4238 or MetaCyc_GI32_4295_MONOMER | -
MNXR2422_i: (S)-4-Amino-5-oxopentanoate 4,5-aminomutase | 5-aminolevulinate <=> (S)-4-amino-5-oxopentanoic acid zwitterion | intracellular | 5.4.3.8 | - | -
MNXR48203_i: L-glutamate-semialdehyde: NADP+ oxidoreductase(L-glutamyl-tRNA(Glu)-forming) | H(+) + NADPH + L-glutamyl-tRNA(Glu) <=> (S)-4-amino-5-oxopentanoic acid zwitterion + NADP(+) + tRNA(Glu) | intracellular | 1.2.1.70 | - | -
MNXR37661_i: magnesium-protoporphyrin-IX 13-monomethyl ester,NADPH:oxygen oxidoreductase (hydroxylating) | 2 H2O + NADP(+) + divinyl protochlorophyllide a <=> H(+) + dioxygen + NADPH + 131-oxo-magnesium-protoporphyrin IX 13-monomethyl ester | intracellular | 1.14.13.81 | Mext_4806 or Mext_4064 or MetaCyc_GI32_4870_MONOMER | -
MNXR60057_i: R06270 | AH2 + divinyl protochlorophyllide a <=> an oxidized electron acceptor + 131-oxo-magnesium-protoporphyrin IX 13-monomethyl ester | intracellular | - | Mext_4064 or Mext_4806 | -
MNXR60056_i: R06269 | AH2 + 131-oxo-magnesium-protoporphyrin IX 13-monomethyl ester <=> an oxidized electron acceptor + 131-hydroxy-magnesium-protoporphyrin IX 13-monomethyl ester | intracellular | - | Mext_4064 or Mext_4806 | -
MNXR60055_i: R06268 | H2O + an oxidized electron acceptor + magnesium-protoporphyrin IX 13-monomethyl ester <=> AH2 + 131-hydroxy-magnesium-protoporphyrin IX 13-monomethyl ester | intracellular | - | Mext_4064 or Mext_4806 | -
MNXR37660_i: magnesium-protoporphyrin-IX 13-monomethyl ester,NADPH:oxygen oxidoreductase (hydroxylating) | 2 H2O + NADP(+) + 131-oxo-magnesium-protoporphyrin IX 13-monomethyl ester <=> H(+) + dioxygen + NADPH + 131-hydroxy-magnesium-protoporphyrin IX 13-monomethyl ester | intracellular | 1.14.13.81 | Mext_4806 or Mext_4064 or MetaCyc_GI32_4870_MONOMER | -
MNXR51738_i: magnesium-protoporphyrin-IX 13-monomethyl ester,NADPH:oxygen oxidoreductase (hydroxylating) | H2O + NADP(+) + 131-hydroxy-magnesium-protoporphyrin IX 13-monomethyl ester <=> H(+) + dioxygen + NADPH + magnesium-protoporphyrin IX 13-monomethyl ester | intracellular | 1.14.13.81 | Mext_4806 or Mext_4064 or MetaCyc_GI32_4870_MONOMER | -
MNXR51131_i: S-adenosyl-L-methionine:magnesium-protoporphyrin-IX O-methyltransferase | S-adenosyl-L-homocysteine + magnesium-protoporphyrin IX 13-monomethyl ester <=> S-adenosyl-L-methionine + Mg-protoporphyrin | intracellular | 2.1.1.11 | Mext_4812 or MetaCyc_GI32_4876_MONOMER | -
MNXR1273_i: coproporphyrinogen-III:S-adenosyl-L-methionine oxidoreductase(decarboxylating) | 2 CO(2) + 2 5'-deoxyadenosine + protoporphyrinogen(2-) + 2 L-methionine zwitterion <=> 2 S-adenosyl-L-methionine + coproporphyrinogen III(4-) | intracellular | 1.3.99.22 | Mext_0403 or Mext_0673 or MetaCyc_GI32_409_MONOMER | -
MNXR32574_i: S-adenosyl-L-methionine:uroporphyrin-III C-methyltransferase | H(+) + 2 S-adenosyl-L-homocysteine + dihydrosirohydrochlorin <=> 2 S-adenosyl-L-methionine + uroporphyrinogen III(8-) | intracellular | 2.1.1.107 | Mext_3223 | -
MNXR59918_i: S-adenosyl-L-methionine:cobalt-factor-II C20-methyltransferase | H(+) + S-adenosyl-L-homocysteine + cobalt-factor III <=> S-adenosyl-L-methionine + cobalt-sirohydrochlorin | intracellular | 2.1.1.151 | Mext_1436 | -
MNXR30917_i: R05809 | S-adenosyl-L-homocysteine + cobalt-precorrin 4 <=> S-adenosyl-L-methionine + cobalt-precorrin 3 | intracellular | 2.1.1.131 | Mext_1435 | -
MNXR30918_i: cobalt-precorrin-4 methyltransferase | H(+) + S-adenosyl-L-homocysteine + cobalt-precorrin 5 <=> S-adenosyl-L-methionine + cobalt-precorrin 4 | intracellular | 2.1.1.133 | Mext_1039 | -
MNXR32098_i: S-adenosyl-L-methionine:precorrin-4 C20-methyltransferase | H(+) + precorrin-3A(7-) + S-adenosyl-L-homocysteine <=> S-adenosyl-L-methionine + dihydrosirohydrochlorin | intracellular | 2.1.1.130 | Mext_1436 | -
MNXR4114_i: S-adenosyl-L-methionine:precorrin-3B C17-methyltransferase | 2 H(+) + precorrin-4(8-) + S-adenosyl-L-homocysteine <=> precorrin-3B(7-) + S-adenosyl-L-methionine | intracellular | 2.1.1.131 | Mext_1435 | -
MNXR4113_i: S-adenosyl-L-methionine:precorrin-4 C11 methyltransferase | H(+) + precorrin-5(8-) + S-adenosyl-L-homocysteine <=> precorrin-4(8-) + S-adenosyl-L-methionine | intracellular | 2.1.1.133 | Mext_1039 or MetaCyc_GI32_1069_MONOMER | -
MNXR4564_i: R05219 | 2 H(+) + precorrin-6A + S-adenosyl-L-homocysteine + acetate <=> precorrin-5(8-) + S-adenosyl-L-methionine + H2O | intracellular | 2.1.1.152 | Mext_3385 | -
MNXR32100_i: S-Adenosyl-L-methionine:1-precorrin-6Y C5,15-methyltransferase (C-12-decarboxylating) | 2 H(+) + CO(2) + precorrin-8X(7-) + 2 S-adenosyl-L-homocysteine <=> 2 S-adenosyl-L-methionine + precorrin-6B | intracellular | 2.1.1.132 | Mext_1034 or MetaCyc_GI32_1064_MONOMER | -
MNXR18569_i: R09062 | S-adenosyl-L-homocysteine + Bacteriochlorophyllide d <=> 3-Vinylbacteriochlorophyllide d + S-adenosyl-L-methionine + H2O | intracellular | - | Mext_4817 | -
MNXR32809_i: precorrin-6Y:NADP+ oxidoreductase | H(+) + H(+) + precorrin-6A + NADPH <=> NADP(+) + precorrin-6B | intracellular | 1.3.1.54 | Mext_4722 | -
MNXR55165_i: R05812 | H(+) + cobalt-precorrin-6A + NADPH <=> NADP(+) + cobalt-dihydro-precorrin 6 | intracellular | 1.3.1.54 | Mext_4722 | -
MNXR61022_i: R09058 | 3 H(+) + H(+) + Geranylgeranyl diphosphate + 3 NADPH + Bacteriochlorophyllide a <=> diphosphate(3-) + bacteriochlorophyll a + 3 NADP(+) | intracellular | - | Mext_4820 or Mext_4822 | -
MNXR61021_i: R09057 | 3 H(+) + Bacteriochlorophyllide b + Geranylgeranyl diphosphate + 3 NADPH <=> diphosphate(3-) + 3 NADP(+) + Bacterio-chlorophyll b | intracellular | - | Mext_4820 or Mext_4822 | -
MNXR38018_i: Chlorophyllide-a:NADP+ 7,8-oxidoreductase | H(+) + NADPH + monovinyl protochlorophyllide a <=> NADP(+) + chlorophyllide a | intracellular | 1.3.1.33 | Mext_4813 or Mext_4815 or Mext_4816 | -
MNXR56266_i: chlorophyllide-a:phytyl-diphosphate phytyltransferase | H(+) + diphosphate(3-) + chlorophyll a <=> H(+) + chlorophyllide a + Phytyl diphosphate | intracellular | 2.5.1.62, 3.1.1.14 | Mext_4820 | -
MNXR60060_i: ATP-dependent ferredoxin:protochlorophyllide-a 7,8-oxidoreductase | reduced ferredoxin + 2 ATP + chlorophyllide a <=> oxidized ferredoxin + 2 ADP + 2 phosphate + monovinyl protochlorophyllide a | intracellular | 1.3.7.7 | Mext_4813 or Mext_4815 or Mext_4816 or MetaCyc_GI32_4879_MONOMER or MetaCyc_GI32_4880_MONOMER | -
MNXR38021_i: chlorophyllide-a:NADP+ oxidoreductase | H(+) + NADPH + divinyl protochlorophyllide a <=> NADP(+) + monovinyl protochlorophyllide a | intracellular | 1.3.1.33, 1.3.1.75 | - | -
MNXR61020_i: 3-vinylbacteriochlorophyllide-a:ferredoxin oxidoreductase | reduced ferredoxin + chlorophyllide a <=> 3-Vinylbacteriochlorophyllide a + oxidized ferredoxin | intracellular | - | Mext_2730 or Mext_2731 or Mext_2732 | -
MNXR18561_i: 3-hydroxyethylbacteriochlorophyllide-a hydro-lyase (3-vinylbacteriochlorophyllide-a-forming) | 3-Vinylbacteriochlorophyllide a + H2O <=> 3-Hydroxyethylbacteriochlorophyllide a | intracellular | 4.2.1.- | Mext_4817 | -
MNXR18567_i: 3-hydroxyethylbacteriochlorophyllide-a:ferredoxin oxidoreductase | reduced ferredoxin + 3-hydroxyethylchlorophyllide a <=> oxidized ferredoxin + 3-Hydroxyethylbacteriochlorophyllide a | intracellular | - | Mext_2730 or Mext_2731 or Mext_2732 | -
MNXR18562_i: R09055 | 3-Hydroxyethylbacteriochlorophyllide a <=> Bacteriochlorophyllide a | intracellular | 1.-.-.- | Mext_2729 | -
MNXR37824_i: 3-hydroxyethylchlorophyllide-a hydro-lyase (chlorophyllide-a-forming) | H2O + chlorophyllide a <=> 3-hydroxyethylchlorophyllide a | intracellular | 4.2.1.- | Mext_4817 | -
MNXR37702_i: chlorophyll chlorophyllidohydrolase | H2O + chlorophyll a <=> H(+) + phytol + chlorophyllide a | intracellular | 3.1.1.14 | Mext_4820 | -
MNXR61028_i: chlorophyll chlorophyllidohydrolase | H(+) + phytol + chlorophyllide b <=> chlorophyll b + H2O | intracellular | 3.1.1.14 | Mext_4820 | -
MNXR61027_i: chlorophyllide-b:phytyl-diphosphate phytyltransferase | H(+) + chlorophyll b + diphosphate(3-) <=> H(+) + Phytyl diphosphate + chlorophyllide b | intracellular | 2.5.1.-, 2.5.1.62 | Mext_4820 | -
MNXR55622_i: protoheme IX farnesyltransferase | H2O + heme b + Farnesyl diphosphate <=> diphosphate(3-) + ferroheme o | intracellular | 2.5.1.- | Mext_3261 or MetaCyc_GI32_3313_MONOMER | -
MNXR2936_i: R07412 | ferroheme o <=> heme a | intracellular | - | Mext_1607 | -
MNXR48752_i: L-glutamate:tRNA(Glu) ligase (AMP-forming) | ATP + L-glutamate + tRNA(Glu) <=> diphosphate(3-) + AMP + L-glutamyl-tRNA(Glu) | intracellular | 6.1.1.17, 6.1.1.24 | Mext_4681 or Mext_4753 or MetaCyc_GI32_1055_MONOMER or MetaCyc_GI32_4743_MONOMER or MetaCyc_GI32_4817_MONOMER | -
MNXR356_i: R05222 | H(+) + GTP + adenosylcobinamide phosphate(1-) <=> diphosphate(3-) + adenosylcobinamide-GDP | intracellular | 2.7.7.62 | Mext_1447 or MetaCyc_GI32_1486_MONOMER | -
MNXR496_i: R05223 | H(+) + GMP(3-) + adenosylcobalamin <=> adenosylcobinamide-GDP + alpha-ribazole | intracellular | 2.7.8.26 | Mext_0910 or MetaCyc_GI32_927_MONOMER | -
MNXR4671_i: R04594 | alpha-ribazole + phosphate <=> alpha-ribazole 5'-phosphate(2-) + H2O | intracellular | 3.1.3.73 | - | -
MNXR3837_i: Nicotinate-nucleotide:dimethylbenzimidazole phospho-D-ribosyltransferase | H(+) + alpha-ribazole 5'-phosphate(2-) + nicotinate <=> 5,6-dimethylbenzimidazole + nicotinate beta-D-ribonucleotide | intracellular | 2.4.2.21 | Mext_0911 or MetaCyc_GI32_928_MONOMER | -
MNXR8364_i: precorrin-3A,NADH:oxygen oxidoreductase (20-hydroxylating) | H(+) + NADH(2-) + precorrin-3A(7-) + dioxygen <=> precorrin-3B(7-) + H2O + NAD(+) | intracellular | 1.14.13.83 | Mext_1438 | -
MNXR32398_i: S-Adenosyl-L-methionine:uroporphyrin-III C-methyltransferase | H(+) + NADH(2-) + sirohydrochlorin <=> NAD(+) + dihydrosirohydrochlorin | intracellular | 1.3.1.76, 2.1.1.107 | Mext_3223 | -
MNXR5288_i: Uroporphyrinogen-III carboxy-lyase | 4 H(+) + uroporphyrinogen III(8-) <=> 4 CO(2) + coproporphyrinogen III(4-) | intracellular | 4.1.1.37 | Mext_1494 or MetaCyc_GI32_1533_MONOMER | -
MNXR1272_i: Coproporphyrinogen:oxygen oxidoreductase(decarboxylating) | 2 H(+) + dioxygen + coproporphyrinogen III(4-) <=> 2 CO(2) + 2 H2O + protoporphyrinogen(2-) | intracellular | 1.3.3.3 | Mext_0673 or Mext_0403 or MetaCyc_GI32_683_MONOMER | -
MNXR5289_i: Uroporphyrinogen I carboxy-lyase | 4 H(+) + uroporphyrinogen I <=> 4 CO(2) + coproporphyrinogen I | intracellular | 4.1.1.37 | Mext_1494 or MetaCyc_GI32_1533_MONOMER | -
MNXR5061_i: L-threonine-O-3-phosphate carboxy-lyase | H(+) + O-phosphonato-L-threonine(2-) <=> CO(2) + (R)-1-ammoniopropan-2-yl phosphate(1-) | intracellular | 4.1.1.81 | MetaCyc_GI32_4789_MONOMER | -
MNXR469_i: adenosylcobyric acid:(R)-1-aminopropan-2-yl phosphate ligase | H(+) + ADP + adenosylcobinamide phosphate(1-) + phosphate <=> (R)-1-ammoniopropan-2-yl phosphate(1-) + ATP + adenosylcobyrate | intracellular | 6.3.1.10 | Mext_4724 or Mext_4725 or MetaCyc_GI32_4788_MONOMER | -
MNXR36170_i: R05225 | 4 H(+) + 4 ADP + adenosylcobyrate + 4 L-glutamate + 4 phosphate <=> adenosylcob(III)yrinate a,c-diamide + 4 H2O + 4 ATP + 4 L-glutamine zwitterion | intracellular | 6.3.5.10 | Mext_4723 or MetaCyc_GI32_4787_MONOMER | -
MNXR55175_i: ATP:cob(I)yrinic acid-a,c-diamide Cobeta-adenosyltransferase | H(+) + ATP + Cob(I)yrinate a,c diamide <=> adenosylcob(III)yrinate a,c-diamide + triphosphate(4-) | intracellular | 2.5.1.17 | Mext_1448 or Mext_1541 | -
MNXR1053_i: ATP:cobinamide Cobeta-adenosyltransferase | H(+) + cob(I)inamide + ATP <=> triphosphate(4-) + adenosylcobinamide | intracellular | 2.5.1.17 | Mext_1448 or Mext_1541 or MetaCyc_GI32_1580_MONOMER or MetaCyc_GI32_1487_MONOMER | -
MNXR495_i: R05221 | H(+) + ADP + adenosylcobinamide phosphate(1-) <=> ATP + adenosylcobinamide | intracellular | 2.7.1.156 | Mext_1447 | -
MNXR60183_i: R06558 | H(+) + GTP + adenosylcobinamide <=> H(+) + GDP(2-) + adenosylcobinamide phosphate(1-) | intracellular | 2.7.1.156 | Mext_1447 | -
MNXR468_i: adenosylcobyric acid:(R)-1-aminopropan-2-ol ligase (ADP-forming) | H(+) + adenosylcobinamide + ADP + phosphate <=> (2R)-2-hydroxypropylammonium + ATP + adenosylcobyrate | intracellular | 6.3.1.10 | Mext_4724 or Mext_4725 | -
MNXR494_i: adenosylcobinamide amidohydrolase | H2O + adenosylcobinamide <=> (2R)-2-hydroxypropylammonium + adenosylcobyrate | intracellular | 3.5.1.90 | Mext_4724 or Mext_4725 | -
MNXR39725_i: ATP:cob(I)alamin Co-beta-adenosyltransferase | H(+) + ATP + cob(I)alamin <=> triphosphate(4-) + adenosylcobalamin | intracellular | 2.5.1.17 | MetaCyc_GI32_1580_MONOMER or MetaCyc_GI32_1487_MONOMER | -
MNXR36169_i: R05224 | 2 H2O + 2 ATP + 2 L-glutamine zwitterion + hydrogenobyrinate <=> 2 H(+) + 2 ADP + 2 L-glutamate + 2 phosphate + hydrogenobyrinate a,c-diamide | intracellular | 6.3.5.9 | Mext_1040 or MetaCyc_GI32_1070_MONOMER or MetaCyc_GI32_1624_MONOMER or MetaCyc_GI32_3440_MONOMER or MetaCyc_GI32_4843_MONOMER | -
MNXR36227_i: cobyrinate:L-glutamine amido-ligase (ADP-forming) | 2 H(+) + 2 ADP + 2 L-glutamate + 2 phosphate + cob(II)yrinic acid a,c diamide(4-) <=> cob(II)yrinate(6-) + 2 H2O + 2 ATP + 2 L-glutamine zwitterion | intracellular | 6.3.5.11 | Mext_1040 | -
MNXR55166_i: R05814 | cob(II)yrinate(6-) <=> cobalt-precorrin-8X | intracellular | 5.4.1.2 | Mext_1437 | -
MNXR55153_i: hydrogenobyrinic-acid-a,c-diamide:cobalt cobalt-ligase (ADP-forming) | H2O + ATP + Co(2+) + hydrogenobyrinate a,c-diamide <=> 3 H(+) + ADP + phosphate + cob(II)yrinic acid a,c diamide(4-) | intracellular | 6.6.1.2 | Mext_1439 or Mext_3229 or Mext_3230 or MetaCyc_GI32_1478_MONOMER or MetaCyc_GI32_3281_MONOMER or MetaCyc_GI32_3282_MONOMER or MetaCyc_GI32_4878_MONOMER | -
MNXR56673_i: protoporphyrinogen-IX:oxygen oxidoreductase | 3 hydrogen peroxide + Protoporphyrin <=> protoporphyrinogen(2-) + 3 dioxygen | intracellular | 1.3.3.4 | MetaCyc_GI32_1534_MONOMER | -
MNXR5287_i: Hydroxymethylbilane hydro-lyase(cyclizing) | H2O + uroporphyrinogen III(8-) <=> preuroporphyrinogen(8-) | intracellular | 4.2.1.75 | Mext_0733 | -
MNXR2980_i: porphobilinogen:(4-[2-carboxyethyl]-3-[carboxymethyl]pyrrol-2-yl)methyltransferase (hydrolysing) | H2O + 4 porphobilinogen(1-) <=> 4 NH4(+) + preuroporphyrinogen(8-) | intracellular | 2.5.1.61, 4.2.1.24, 4.3.1.8 | Mext_4848 | -
MNXR55730_i: Magnesium-protoporphyrin IX chelatase | H2O + ATP + Mg(2+) + Protoporphyrin <=> 3 H(+) + ADP + phosphate + Mg-protoporphyrin | intracellular | 6.6.1.1 | Mext_2505 or Mext_3009 or Mext_4814 or MetaCyc_GI32_1945_MONOMER or MetaCyc_GI32_1964_MONOMER or MetaCyc_GI32_3059_MONOMER or MetaCyc_GI32_2551_MONOMER | -
MNXR55401_i: protoheme ferro-lyase (protoporphyrin-forming) | 2 H(+) + heme b <=> Fe(2+) + Protoporphyrin | intracellular | 4.99.1.1 | Mext_1470 or MetaCyc_GI32_1509_MONOMER | -
MNXR55914_i: S-Adenosyl-L-methionine:uroporphyrin-III C-methyltransferase | H(+) + 2 H(+) + siroheme <=> Fe(2+) + sirohydrochlorin | intracellular | 4.99.1.4 | Mext_3223 | -
MNXR32101_i: Precorrin 8X 11,12-methylmutase | H(+) + precorrin-8X(7-) <=> hydrogenobyrinate | intracellular | 5.4.1.2 | Mext_1437 or MetaCyc_GI32_1476_MONOMER | -
MNXR60510_i: cobalt-precorrin 5A acylhydrolase | H(+) + acetaldehyde + Cobalt-precorrin 5B <=> 2 H(+) + H2O + cobalt-precorrin 5 | intracellular | 3.7.1.12 | Mext_1035 | -